One subsystem of Model Exported from COBRA Toolbox (emilpaulitz/PCM), a genome-scale metabolic model of an organism or community that the file does not name: 3 reactions and 3 genes.

1. ATP:dGDP phosphotransferase, EC 2.7.4.6
   Adenosine 5-triphosphate + H+, proton + dGDP + 0.00342846 prot_O49203 -> Adenosine 5-diphosphate + dGTP  (chloroplast)
   Genes: At4g11010

2. ATP:dGDP phosphotransferase, EC 2.7.4.6
   Adenosine 5-triphosphate + H+, proton + dGDP + 0.00343365 prot_Q8LAH8 -> Adenosine 5-diphosphate + dGTP  (chloroplast)
   Genes: At4g23900

3. ATP:dGDP phosphotransferase, EC 2.7.4.6
   Adenosine 5-triphosphate + H+, proton + dGDP + 0.00340394 prot_O64903 -> Adenosine 5-diphosphate + dGTP  (chloroplast)
   Genes: At5g63310

Genes: At4g11010, At4g23900, At5g63310

Subsystem: MetaCyc:guanosine deoxyribonucleotides de novo biosynthesis I